One subsystem of AGORA2 Escherichia coli ATCC 700728, a genome-scale metabolic model of Escherichia coli ATCC 700728, version 2.01: 27 reactions and 44 genes.

1. arabinose-5-phosphate isomerase, EC 5.3.1.13
   D-ribulose 5-phosphate(2-) <=> D-Arabinose 5-phosphate  (cytosol)
   Genes: BC33_RS06125 or BC33_RS07980
   MetaNetX MNXR300

2. L-Arabitol:NAD+ 1-oxidoreductase
   L-arabinitol + NAD+ <=> L-arabinose + H+ + NADH  (cytosol)
   Genes: WP_001186359.1

3. L-arabinitol:NADP oxidoreductase, EC 1.1.1.21
   L-arabinitol + NADP+ <=> L-arabinose + H+ + NADPH  (cytosol)
   Genes: WP_001186359.1
   MetaNetX MNXR757

4. L-arabinose isomerase, EC 5.3.1.4
   L-arabinose <=> L-Ribulose  (cytosol)
   Genes: (BC33_RS22570 or WP_000151715.1) or (BC33_RS11855 or BC33_RS14155 or WP_001170658.1 or BC33_RS00120)
   MetaNetX MNXR5440

5. altronate hydrolase, EC 4.2.1.7
   D-Altronate => 2-Dehydro-3-deoxy-D-gluconate + H2O  (cytosol)
   Genes: WP_001199352.1 or BC33_RS06645
   MetaNetX MNXR686

6. 2-dehydro-3-deoxygluconokinase, EC 2.7.1.178, 2.7.1.45
   2-Dehydro-3-deoxy-D-gluconate + ATP => 2-Dehydro-3-deoxy-D-gluconate 6-phosphate + ADP + H+  (cytosol)
   Genes: BC33_RS04730

7. 2-deoxy-D-gluconate 3-dehydrogenase
   2-Dehydro-3-deoxy-D-gluconate + NAD+ <=> 2,5-Diketo-3-deoxy-D-gluconate + H+ + NADH  (cytosol)
   Genes: WP_000603526.1 or BC33_RS07985

8. 2-deoxy-D-gluconate 3-dehydrogenase
   2-Deoxy-D-gluconate + NAD+ <=> 3-Dehydro-2-deoxy-D-gluconate + H+ + NADH  (cytosol)
   Genes: BC33_RS07985 or WP_000603526.1

9. D ribose aldose ketose isomerase
   D-ribose <=> D-ribulose  (cytosol)
   Genes: BC33_RS15590
   MetaNetX MNXR71594

10. L-Galactono-1,4-lactone:oxygen 3-oxidoreductase
   L-Galactono-1,4-lactone + O2 <=> L-ascorbate + Hydrogen peroxide + H+  (cytosol)
   Genes: WP_000853959.1

11. D-Galactono-1,4-lactone hydroxyacylhydrolase
   gamma-D-Galactonolactone + H2O <=> D-Galactonate + H+  (cytosol)
   Genes: WP_000635546.1

12. ATP:D-galacturonate 1-phosphotransferase
   ATP + D-Galacturonate <=> ADP + D-Galacturonate 1-phosphate  (cytosol)
   Genes: WP_001295424.1

13. glucuronate isomerase (D-glucuronate), EC 5.3.1.12
   D-glucuronate <=> D-Fructuronate  (cytosol)
   Genes: BC33_RS06640 or WP_000187445.1
   MetaNetX MNXR2849

14. Mannonate oxidoreductase, EC 1.1.1.57
   D-Mannonate + NAD+ <=> D-Fructuronate + H+ + NADH  (cytosol)
   Genes: (BC33_RS00475 or BC33_RS14450) or WP_000208194.1
   MetaNetX MNXR3421

15. glucuronate isomerase (D-galacturonate), EC 5.3.1.12
   D-Galacturonate <=> D-Tagaturonate  (cytosol)
   Genes: BC33_RS06640 or WP_000187445.1
   MetaNetX MNXR84894

16. tagaturonate reductase, EC 1.1.1.58
   D-Altronate + NAD+ <=> H+ + NADH + D-Tagaturonate  (cytosol)
   Genes: BC33_RS14570 or WP_000854633.1
   MetaNetX MNXR4977

17. 3-keto-L-gulonate 6-phosphate decarboxylase, EC 4.1.1.85
   3-keto-L-gulonate-6-phosphate + H+ => CO2 + L-Xylulose 5-phosphate  (cytosol)
   Genes: BC33_RS00995
   MetaNetX MNXR3177

18. L-ribulose-5-phosphate 3-epimerase, EC 5.1.3.22, 5.-.-.-
   L-Ribulose 5-phosphate <=> L-Xylulose 5-phosphate  (cytosol)
   Genes: 1051353.3.3889_38.peg or 1051353.3.4905_37.peg
   MetaNetX MNXR5347

19. lacaldehyde reductase (R-propane-1,2-diol forming), EC 1.1.1.77
   H+ + (R)-lactaldehyde + NADH <=> (R)-propane-1,2-diol + NAD+  (cytosol)
   Genes: WP_000013588.1 or BC33_RS08190
   MetaNetX MNXR30684

20. Lacaldehyde reductase (R-propane-1,2-diol forming), NADPH, EC 1.1.1.21
   H+ + (R)-lactaldehyde + NADPH <=> (R)-propane-1,2-diol + NADP+  (cytosol)
   Genes: WP_001186359.1
   MetaNetX MNXR15079

21. D-mannonate hydrolyase, EC 4.2.1.8
   D-Mannonate => 2-Dehydro-3-deoxy-D-gluconate + H2O  (cytosol)
   Genes: BC33_RS00480 or WP_000438581.1
   MetaNetX MNXR3617

22. ATP:D-ribulose-5-phosphate 1-phosphotransferase, EC 2.7.1.19
   ATP + D-ribulose 5-phosphate(2-) <=> ADP + H+ + D-Ribulose 1,5-bisphosphate  (cytosol)
   Genes: WP_001274677.1 or BC33_RS22940
   MetaNetX MNXR8268

23. L-ribulose-phosphate 4-epimerase, EC 5.1.3.4
   L-Ribulose 5-phosphate <=> D-xylulose 5-phosphate(2-)  (cytosol)
   Genes: WP_000888654.1 or BC33_RS22575
   MetaNetX MNXR4588

24. Rhamnulokinase, EC 2.7.1.5
   ATP + L-xylulose <=> ADP + H+ + L-Xylulose 1-phosphate  (cytosol)
   Genes: BC33_RS02555 or WP_000144081.1
   MetaNetX MNXR73818

25. UDP-glucose 4,6-hydro-lyase (UDP-4-dehydro-6-deoxy-D-glucose-forming)
   UDPglucose <=> H2O + UDP-4-dehydro-6-deoxy-D-glucose  (cytosol)
   Genes: WP_000438581.1 or BC33_RS00480

26. UDPglucoseNAD+ oxidoreductase, EC 1.1.1.22
   H2O + 2 NAD+ + UDPglucose <=> 3 H+ + 2 NADH + UDP-D-glucuronate  (cytosol)
   Genes: BC33_RS12045 or WP_000704871.1
   MetaNetX MNXR70030

27. xylose isomerase, EC 5.3.1.5
   aldehydo-D-xylose <=> D-xylulose  (cytosol)
   Genes: (WP_001149589.1 or BC33_RS04505) or (BC33_RS01920 or WP_000789986.1)
   MetaNetX MNXR93714

Genes: BC33_RS06125, BC33_RS07980, WP_001186359.1, WP_001199352.1, BC33_RS06645, BC33_RS22570, WP_000151715.1, BC33_RS11855, BC33_RS14155, WP_001170658.1, BC33_RS00120, BC33_RS04730, WP_000603526.1, BC33_RS07985, BC33_RS15590, WP_000853959.1, WP_000635546.1, WP_001295424.1, BC33_RS06640, WP_000187445.1, BC33_RS00995, WP_000013588.1, BC33_RS08190, BC33_RS00475, BC33_RS14450, WP_000208194.1, BC33_RS00480, WP_000438581.1, WP_001274677.1, BC33_RS22940, 1051353.3.3889_38.peg, 1051353.3.4905_37.peg, WP_000888654.1, BC33_RS22575, BC33_RS02555, WP_000144081.1, BC33_RS14570, WP_000854633.1, BC33_RS12045, WP_000704871.1, WP_001149589.1, BC33_RS04505, BC33_RS01920, WP_000789986.1

Subsystem: Pentose and glucuronate interconversions